PROPANOATE METABOLISM in an organism or community that the file does not name
Subsystem of AUG15_reduced_model_CF_ZeLa_P8_Bio145 (LewisLabUCSD/iCHO3K), a genome-scale metabolic model of an organism or community that the file does not name. It holds 9 reactions and 17 genes.

- NAD+ + 3-hydroxypropanoate -> H+ + NADH + malonate semialdehyde in the mitochondrion. 3-hydroxypropionate dehydrogenase (EC 1.1.1.59), no gene assigned.
- CoA + NAD+ + malonate semialdehyde -> acetyl-coa + NADH + co2 in the mitochondrion. methylmalonate-semialdehyde dehydrogenase (malonic semialdehyde), mitochondrial (EC 1.2.1, 1.2.1.18, 1.2.1.27), encoded by Aldh6a1.
- NAD+ + 2 hydroxybutyrate c4h7o3 <-> H+ + NADH + 2-oxobutanoate in the cytosol. 2-Hydroxybutyrate:NAD+ oxidoreductase (EC 1.1.1.27), encoded by Ldha or Ldhb or Uevld or Ldhd or LOC100770821 or LOC100751672.
- atp c10h12n5o13p3 + CoA + acetoacetate -> amp c10h12n5o7p + diphosphate + acetoacetyl-coa in the cytosol. Acetoacetyl-CoA:acetate CoA-transferase (EC 6.2.1.16), encoded by Aacs.
- atp c10h12n5o13p3 + CoA + propionate (n-c3:0) -> phosphate + adp c10h12n5o10p2 + propanoyl-coa in the cytosol. acetate-CoA ligase (ADP-forming) (EC 6.2.1.13), encoded by Acss2.
- atp c10h12n5o13p3 + CoA + propionate (n-c3:0) -> amp c10h12n5o7p + diphosphate + propanoyl-coa in the cytosol. acetyl-CoA synthase (propionate) (EC 6.2.1.17), encoded by Aacs or Acss2.
- H+ + acetoacetate -> co2 + Acetone in the mitochondrion. Acetoacetate decarboxylation (irreversible), mitochondrial (EC 4.1.1.4), no gene assigned.
- CoA + NAD+ + 2-oxobutanoate <-> NADH + co2 + propanoyl-coa in the mitochondrion. EC:1.2.7.2, encoded by Bckdha and Bckdhb and Dld and LOC100759869.
- FAD + propanoyl-coa -> FADH2 + acryloyl-coa(4-) in the mitochondrion. Propanoyl-CoA:FAD 2,3-oxidoreductase, mitochondrial (EC 1.3.8.7), encoded by Acad8 or Acad9 or Acads or Acadsb.

Genes: Ldha, Ldhb, Uevld, Ldhd, LOC100770821, LOC100751672, Aacs, Acss2, Aldh6a1, Acad8, Acad9, Acads, Acadsb, Bckdha, Bckdhb, Dld, LOC100759869